Reactions with no subsystem in Saccharomyces cerevisiae S288C (part 79 of 121)
Subsystem of modelSCE_PHO (edkerk/pcSecYeastSpecies), a genome-scale metabolic model of Saccharomyces cerevisiae S288C. It holds 21266 reactions and 874 genes.

17578. YOR283W Misfolding
   YOR283W_misfolding => YOR283W_subunit  (cytoplasm)

17579. r_YOR283W_subunit_degradation
   299 H2O + 299 ATP + YOR283W_subunit => 299 H+ + 299 phosphate + 18 L-glutamate + 5 L-methionine + 10 L-alanine + 10 L-glutamine + 299 ADP + 13 L-aspartate + 18 L-glycine + 15 L-arginine + 12 L-asparagine + 14 L-serine + 3 L-cysteine + 11 L-histidine + 15 L-isoleucine + 3 L-proline + 14 L-threonine + L-tryptophan + 8 L-tyrosine + 16 L-leucine + 17 L-lysine + 8 L-phenylalanine + 20 L-valine  (cytoplasm)

17580. YOR303W folding into c
   YOR303W_peptide => YOR303W_folding  (cytoplasm)

17581. YOR303W Misfolding
   YOR303W_folding => YOR303W_misfolding  (cytoplasm)

17582. YOR303W Misfolding
   YOR303W_misfolding => YOR303W_subunit  (cytoplasm)

17583. r_YOR303W_subunit_degradation
   534 H2O + 534 ATP + YOR303W_subunit => 534 H+ + 534 phosphate + 20 L-glutamate + 6 L-methionine + 31 L-alanine + 21 L-glutamine + 534 ADP + 18 L-aspartate + 29 L-glycine + 14 L-arginine + 22 L-asparagine + 30 L-serine + 8 L-cysteine + 12 L-histidine + 25 L-isoleucine + 23 L-proline + 26 L-threonine + 3 L-tryptophan + 18 L-tyrosine + 34 L-leucine + 23 L-lysine + 18 L-phenylalanine + 31 L-valine  (cytoplasm)

17584. YOR306C_Post_translation_PSTA_sec_RAC_complex
   YOR306C_peptide => YOR306C_translocate_1  (cytoplasm)

17585. YOR306C_Post_translation_PSTA_sec_Ssa1_Ydj1_Snl1_complex
   H2O + ATP + YOR306C_translocate_1 => H+ + phosphate + ADP + YOR306C_translocate_2  (cytoplasm)

17586. YOR306C_Post_translation_PSTA_sec_SEC61SEC63C_complex
   YOR306C_translocate_2 => YOR306C_translocate_3  (cytoplasm)

17587. YOR306C_ERNG_NG_OSTC_complex ER N-glycosylation
   3 Glucose(3)Mannose(9)GlucoseNAc(2)-PP-dolichol + YOR306C => 3 dolichyl phosphate + YOR306C_G3M9  (endoplasmic reticulum)

17588. YOR306C_ERNG_FLI_NG_Cwh41p_complex ER Glycan trimming I
   3 H2O + YOR306C_G3M9 => 3 D-glucose + YOR306C_G2M9  (endoplasmic reticulum)

17589. YOR306C_ERNG_FLII_NG_Rot2p_complex ER Glycan trimming II
   3 H2O + YOR306C_G2M9 => 3 D-glucose + YOR306C_G1M9  (endoplasmic reticulum)

17590. YOR306C_ERNG_FLIII_NG_Rot2p_complex ER Glycan trimming III
   3 H2O + YOR306C_G1M9 => 3 D-glucose + YOR306C_M9  (endoplasmic reticulum)

17591. YOR306C_ERNG_FLIV_NG_Mns1p_complex ER demanosylation I
   3 H2O + YOR306C_M9 => 3 D-mannose + YOR306C_M8  (endoplasmic reticulum)

17592. YOR306C_M8_COPII_TransM_ERGL1B_sec_Sec12p_Sar1p_Sec23p_Sec24p_Bet1p_Bos1p_complex Pre budding complex forming for soluble proteins
   H2O + GTP + YOR306C_M8 => H+ + phosphate + GDP + YOR306C_M8_COP_coated  (endoplasmic reticulum)

17593. YOR306C M9 ERAD misfold sec Kar2p complex
   13 H2O + 13 ATP + YOR306C_M9 => 13 H+ + 13 phosphate + 13 ADP + YOR306C_M9_misf  (endoplasmic reticulum)

17594. YOR306C M9 ERAD2B
   YOR306C_M9_misf => YOR306C_M9_misf_G1  (endoplasmic reticulum)

17595. YOR306C_M9_ER demanosylation_s_ERAD3A_sec_Mns1p_complex
   3 H2O + YOR306C_M9_misf_G1 => 3 D-mannose + YOR306C_M9_misf_G2  (endoplasmic reticulum)

17596. YOR306C_M9_ERNG_FL_NG_Htm1p_Pdi1P complex ER demanosylation
   3 H2O + YOR306C_M9_misf_G2 => 3 D-mannose + YOR306C_M9_misf_G3  (endoplasmic reticulum)

17597. YOR306C M9 GPImisfoldII
   YOR306C_M9_misf_G3 => YOR306C_M9_misf_G4  (endoplasmic reticulum)

17598. YOR306C_M9_Survaliancecplx formation of misfoled protein_Yos9p_Hrd3p_Hrd1p_Usa1p_Der1p
   YOR306C_M9_misf_G4 => YOR306C_M9_misf_G5  (endoplasmic reticulum)

17599. YOR306C M9 cycle accumulation
   YOR306C_M9_misf => YOR306C_M9_misf2  (endoplasmic reticulum)

17600. YOR306C M9 cycle accumulation sec acc kar2p complex
   130 H2O + 130 ATP + YOR306C_M9_misf2 => 130 H+ + 130 phosphate + 130 ADP + YOR306C_M9_misfolding_acc  (endoplasmic reticulum)

17601. YOR311C_Post_translation_PSTA_sec_RAC_complex
   YOR311C_peptide => YOR311C_translocate_1  (cytoplasm)

17602. YOR311C_Post_translation_PSTA_sec_Ssa1_Ydj1_Snl1_complex
   H2O + ATP + YOR311C_translocate_1 => H+ + phosphate + ADP + YOR311C_translocate_2  (cytoplasm)

17603. YOR311C_Post_translation_PSTA_sec_SEC61SEC63C_complex
   YOR311C_translocate_2 => YOR311C_translocate_3  (cytoplasm)

17604. YOR311C_ERNG_NG_OSTC_complex ER N-glycosylation
   3 Glucose(3)Mannose(9)GlucoseNAc(2)-PP-dolichol + YOR311C => 3 dolichyl phosphate + YOR311C_G3M9  (endoplasmic reticulum)

17605. YOR311C_ERNG_FLI_NG_Cwh41p_complex ER Glycan trimming I
   3 H2O + YOR311C_G3M9 => 3 D-glucose + YOR311C_G2M9  (endoplasmic reticulum)

17606. YOR311C_ERNG_FLII_NG_Rot2p_complex ER Glycan trimming II
   3 H2O + YOR311C_G2M9 => 3 D-glucose + YOR311C_G1M9  (endoplasmic reticulum)

17607. YOR311C_ERNG_FLIII_NG_Rot2p_complex ER Glycan trimming III
   3 H2O + YOR311C_G1M9 => 3 D-glucose + YOR311C_M9  (endoplasmic reticulum)

17608. YOR311C_ERNG_FLIV_NG_Mns1p_complex ER demanosylation I
   3 H2O + YOR311C_M9 => 3 D-mannose + YOR311C_M8  (endoplasmic reticulum)

17609. YOR311C_M8_COPII_TransM_ERGL1B_sec_Sec12p_Sar1p_Sec23p_Sec24p_Bet1p_Bos1p_complex Pre budding complex forming for soluble proteins
   H2O + GTP + YOR311C_M8 => H+ + phosphate + GDP + YOR311C_M8_COP_coated  (endoplasmic reticulum)

17610. YOR311C M9 ERAD misfold sec Kar2p complex
   7 H2O + 7 ATP + YOR311C_M9 => 7 H+ + 7 phosphate + 7 ADP + YOR311C_M9_misf  (endoplasmic reticulum)

17611. YOR311C M9 ERAD2B
   YOR311C_M9_misf => YOR311C_M9_misf_G1  (endoplasmic reticulum)

17612. YOR311C_M9_ER demanosylation_s_ERAD3A_sec_Mns1p_complex
   3 H2O + YOR311C_M9_misf_G1 => 3 D-mannose + YOR311C_M9_misf_G2  (endoplasmic reticulum)

17613. YOR311C_M9_ERNG_FL_NG_Htm1p_Pdi1P complex ER demanosylation
   3 H2O + YOR311C_M9_misf_G2 => 3 D-mannose + YOR311C_M9_misf_G3  (endoplasmic reticulum)

17614. YOR311C M9 GPImisfoldII
   YOR311C_M9_misf_G3 => YOR311C_M9_misf_G4  (endoplasmic reticulum)

17615. YOR311C M9 sec Cue1p Ubc6p Ubc7p Hrd1p Hrd3p Der1p complex
   YOR311C_M9_misf_G4 => YOR311C_M9_misf_G5  (endoplasmic reticulum)

17616. YOR311C M9 ERADM2 sec Cue1p Ubc6p Ubc7p Doa10p complex
   YOR311C_M9_misf_G4 => YOR311C_M9_misf_G5  (endoplasmic reticulum)

17617. YOR311C M9 cycle accumulation
   YOR311C_M9_misf => YOR311C_M9_misf2  (endoplasmic reticulum)

17618. YOR311C M9 cycle accumulation sec acc kar2p complex
   70 H2O + 70 ATP + YOR311C_M9_misf2 => 70 H+ + 70 phosphate + 70 ADP + YOR311C_M9_misfolding_acc  (endoplasmic reticulum)

17619. YOR317W folding into c
   YOR317W_peptide => YOR317W_folding  (cytoplasm)

17620. YOR317W Misfolding
   YOR317W_folding => YOR317W_misfolding  (cytoplasm)

17621. YOR317W Misfolding
   YOR317W_misfolding => YOR317W_subunit  (cytoplasm)

17622. r_YOR317W_subunit_degradation
   910 H2O + 910 ATP + YOR317W_subunit => 910 H+ + 910 phosphate + 43 L-glutamate + 14 L-methionine + 43 L-alanine + 24 L-glutamine + 910 ADP + 38 L-aspartate + 55 L-glycine + 20 L-arginine + 37 L-asparagine + 43 L-serine + 13 L-cysteine + 16 L-histidine + 47 L-isoleucine + 25 L-proline + 43 L-threonine + 10 L-tryptophan + 27 L-tyrosine + 63 L-leucine + 62 L-lysine + 24 L-phenylalanine + 54 L-valine  (cytoplasm)

17623. YOR321W_Post_translation_PSTA_sec_RAC_complex
   YOR321W_peptide => YOR321W_translocate_1  (cytoplasm)

17624. YOR321W_Post_translation_PSTA_sec_Ssa1_Ydj1_Snl1_complex
   H2O + ATP + YOR321W_translocate_1 => H+ + phosphate + ADP + YOR321W_translocate_2  (cytoplasm)

17625. YOR321W_Post_translation_PSTA_sec_SEC61SEC63C_complex
   YOR321W_translocate_2 => YOR321W_translocate_3  (cytoplasm)

17626. YOR321W_ERNG_NG_OSTC_complex ER N-glycosylation
   3 Glucose(3)Mannose(9)GlucoseNAc(2)-PP-dolichol + YOR321W => 3 dolichyl phosphate + YOR321W_G3M9  (endoplasmic reticulum)

17627. YOR321W_ERNG_FLI_NG_Cwh41p_complex ER Glycan trimming I
   3 H2O + YOR321W_G3M9 => 3 D-glucose + YOR321W_G2M9  (endoplasmic reticulum)

17628. YOR321W_ERNG_FLII_NG_Rot2p_complex ER Glycan trimming II
   3 H2O + YOR321W_G2M9 => 3 D-glucose + YOR321W_G1M9  (endoplasmic reticulum)

17629. YOR321W_ERNG_FLIII_NG_Rot2p_complex ER Glycan trimming III
   3 H2O + YOR321W_G1M9 => 3 D-glucose + YOR321W_M9  (endoplasmic reticulum)

17630. YOR321W_ERNG_FLIV_NG_Mns1p_complex ER demanosylation I
   3 H2O + YOR321W_M9 => 3 D-mannose + YOR321W_M8  (endoplasmic reticulum)

17631. YOR321W_M8_COPII_TransM_ERGL1B_sec_Sec12p_Sar1p_Sec23p_Sec24p_Bet1p_Bos1p_complex Pre budding complex forming for soluble proteins
   H2O + GTP + YOR321W_M8 => H+ + phosphate + GDP + YOR321W_M8_COP_coated  (endoplasmic reticulum)

17632. YOR321W M9 ERAD misfold sec Kar2p complex
   19 H2O + 19 ATP + YOR321W_M9 => 19 H+ + 19 phosphate + 19 ADP + YOR321W_M9_misf  (endoplasmic reticulum)

17633. YOR321W M9 ERAD2B
   YOR321W_M9_misf => YOR321W_M9_misf_G1  (endoplasmic reticulum)

17634. YOR321W_M9_ER demanosylation_s_ERAD3A_sec_Mns1p_complex
   3 H2O + YOR321W_M9_misf_G1 => 3 D-mannose + YOR321W_M9_misf_G2  (endoplasmic reticulum)

17635. YOR321W_M9_ERNG_FL_NG_Htm1p_Pdi1P complex ER demanosylation
   3 H2O + YOR321W_M9_misf_G2 => 3 D-mannose + YOR321W_M9_misf_G3  (endoplasmic reticulum)

17636. YOR321W M9 GPImisfoldII
   YOR321W_M9_misf_G3 => YOR321W_M9_misf_G4  (endoplasmic reticulum)

17637. YOR321W M9 sec Cue1p Ubc6p Ubc7p Hrd1p Hrd3p Der1p complex
   YOR321W_M9_misf_G4 => YOR321W_M9_misf_G5  (endoplasmic reticulum)

17638. YOR321W M9 ERADM2 sec Cue1p Ubc6p Ubc7p Doa10p complex
   YOR321W_M9_misf_G4 => YOR321W_M9_misf_G5  (endoplasmic reticulum)

17639. YOR321W M9 cycle accumulation
   YOR321W_M9_misf => YOR321W_M9_misf2  (endoplasmic reticulum)

17640. YOR321W M9 cycle accumulation sec acc kar2p complex
   190 H2O + 190 ATP + YOR321W_M9_misf2 => 190 H+ + 190 phosphate + 190 ADP + YOR321W_M9_misfolding_acc  (endoplasmic reticulum)

17641. YOR332W_Post_translation_PSTA_sec_RAC_complex
   YOR332W_peptide => YOR332W_translocate_1  (cytoplasm)

17642. YOR332W_Post_translation_PSTA_sec_Ssa1_Ydj1_Snl1_complex
   H2O + ATP + YOR332W_translocate_1 => H+ + phosphate + ADP + YOR332W_translocate_2  (cytoplasm)

17643. YOR332W_Post_translation_PSTA_sec_SEC61SEC63C_complex
   YOR332W_translocate_2 => YOR332W_translocate_3  (cytoplasm)

17644. YOR335C folding into c
   YOR335C_peptide => YOR335C_folding  (cytoplasm)

17645. YOR335C Misfolding
   YOR335C_folding => YOR335C_misfolding  (cytoplasm)

17646. YOR335C Misfolding
   YOR335C_misfolding => YOR335C_subunit  (cytoplasm)

17647. r_YOR335C_subunit_degradation
   1245 H2O + 1245 ATP + YOR335C_subunit => 1245 H+ + 1245 phosphate + 78 L-glutamate + 11 L-methionine + 68 L-alanine + 26 L-glutamine + 1245 ADP + 73 L-aspartate + 76 L-glycine + 35 L-arginine + 50 L-asparagine + 50 L-serine + 7 L-cysteine + 16 L-histidine + 56 L-isoleucine + 38 L-proline + 48 L-threonine + 8 L-tryptophan + 35 L-tyrosine + 79 L-leucine + 91 L-lysine + 53 L-phenylalanine + 61 L-valine  (cytoplasm)

17648. YOR347C folding into c
   YOR347C_peptide => YOR347C_folding  (cytoplasm)

17649. YOR347C Misfolding
   YOR347C_folding => YOR347C_misfolding  (cytoplasm)

17650. YOR347C Misfolding
   YOR347C_misfolding => YOR347C_subunit  (cytoplasm)

17651. r_YOR347C_subunit_degradation
   657 H2O + 657 ATP + YOR347C_subunit => 657 H+ + 657 phosphate + 23 L-glutamate + 12 L-methionine + 45 L-alanine + 19 L-glutamine + 657 ADP + 34 L-aspartate + 37 L-glycine + 29 L-arginine + 24 L-asparagine + 31 L-serine + 5 L-cysteine + 11 L-histidine + 45 L-isoleucine + 22 L-proline + 35 L-threonine + L-tryptophan + 11 L-tyrosine + 45 L-leucine + 25 L-lysine + 17 L-phenylalanine + 36 L-valine  (cytoplasm)

17652. YOR348C_Post_translation_PSTA_sec_RAC_complex
   YOR348C_peptide => YOR348C_translocate_1  (cytoplasm)

17653. YOR348C_Post_translation_PSTA_sec_Ssa1_Ydj1_Snl1_complex
   H2O + ATP + YOR348C_translocate_1 => H+ + phosphate + ADP + YOR348C_translocate_2  (cytoplasm)

17654. YOR348C_Post_translation_PSTA_sec_SEC61SEC63C_complex
   YOR348C_translocate_2 => YOR348C_translocate_3  (cytoplasm)

17655. YOR348C_ERNG_NG_OSTC_complex ER N-glycosylation
   2 Glucose(3)Mannose(9)GlucoseNAc(2)-PP-dolichol + YOR348C => 2 dolichyl phosphate + YOR348C_G3M9  (endoplasmic reticulum)

17656. YOR348C_ERNG_FLI_NG_Cwh41p_complex ER Glycan trimming I
   2 H2O + YOR348C_G3M9 => 2 D-glucose + YOR348C_G2M9  (endoplasmic reticulum)

17657. YOR348C_ERNG_FLII_NG_Rot2p_complex ER Glycan trimming II
   2 H2O + YOR348C_G2M9 => 2 D-glucose + YOR348C_G1M9  (endoplasmic reticulum)

17658. YOR348C_ERNG_FLIII_NG_Rot2p_complex ER Glycan trimming III
   2 H2O + YOR348C_G1M9 => 2 D-glucose + YOR348C_M9  (endoplasmic reticulum)

17659. YOR348C_ERNG_FLIV_NG_Mns1p_complex ER demanosylation I
   2 H2O + YOR348C_M9 => 2 D-mannose + YOR348C_M8  (endoplasmic reticulum)

17660. YOR348C_M8_COPII_TransM_ERGL1B_sec_Sec12p_Sar1p_Sec23p_Sec24p_Bet1p_Bos1p_complex Pre budding complex forming for soluble proteins
   H2O + GTP + YOR348C_M8 => H+ + phosphate + GDP + YOR348C_M8_COP_coated  (endoplasmic reticulum)

17661. YOR348C M9 ERAD misfold sec Kar2p complex
   16 H2O + 16 ATP + YOR348C_M9 => 16 H+ + 16 phosphate + 16 ADP + YOR348C_M9_misf  (endoplasmic reticulum)

17662. YOR348C M9 ERAD2B
   YOR348C_M9_misf => YOR348C_M9_misf_G1  (endoplasmic reticulum)

17663. YOR348C_M9_ER demanosylation_s_ERAD3A_sec_Mns1p_complex
   2 H2O + YOR348C_M9_misf_G1 => 2 D-mannose + YOR348C_M9_misf_G2  (endoplasmic reticulum)

17664. YOR348C_M9_ERNG_FL_NG_Htm1p_Pdi1P complex ER demanosylation
   2 H2O + YOR348C_M9_misf_G2 => 2 D-mannose + YOR348C_M9_misf_G3  (endoplasmic reticulum)

17665. YOR348C M9 GPImisfoldII
   YOR348C_M9_misf_G3 => YOR348C_M9_misf_G4  (endoplasmic reticulum)

17666. YOR348C_M9_Survaliancecplx formation of misfoled protein_Yos9p_Hrd3p_Hrd1p_Usa1p_Der1p
   YOR348C_M9_misf_G4 => YOR348C_M9_misf_G5  (endoplasmic reticulum)

17667. YOR348C M9 cycle accumulation
   YOR348C_M9_misf => YOR348C_M9_misf2  (endoplasmic reticulum)

17668. YOR348C M9 cycle accumulation sec acc kar2p complex
   160 H2O + 160 ATP + YOR348C_M9_misf2 => 160 H+ + 160 phosphate + 160 ADP + YOR348C_M9_misfolding_acc  (endoplasmic reticulum)

17669. YOR360C folding into c
   YOR360C_peptide => YOR360C_folding  (cytoplasm)

17670. YOR360C Misfolding
   YOR360C_folding => YOR360C_misfolding  (cytoplasm)

17671. YOR360C Misfolding
   YOR360C_misfolding => YOR360C_subunit  (cytoplasm)

17672. r_YOR360C_subunit_degradation
   683 H2O + 683 ATP + YOR360C_subunit => 683 H+ + 683 phosphate + 31 L-glutamate + 11 L-methionine + 25 L-alanine + 25 L-glutamine + 683 ADP + 32 L-aspartate + 13 L-glycine + 20 L-arginine + 37 L-asparagine + 41 L-serine + 11 L-cysteine + 25 L-histidine + 42 L-isoleucine + 18 L-proline + 25 L-threonine + 8 L-tryptophan + 13 L-tyrosine + 61 L-leucine + 32 L-lysine + 31 L-phenylalanine + 26 L-valine  (cytoplasm)

17673. YOR377W_Post_translation_PSTA_sec_RAC_complex
   YOR377W_peptide => YOR377W_translocate_1  (cytoplasm)

17674. YOR377W_Post_translation_PSTA_sec_Ssa1_Ydj1_Snl1_complex
   H2O + ATP + YOR377W_translocate_1 => H+ + phosphate + ADP + YOR377W_translocate_2  (cytoplasm)

17675. YOR377W_Post_translation_PSTA_sec_SEC61SEC63C_complex
   YOR377W_translocate_2 => YOR377W_translocate_3  (cytoplasm)

17676. YOR381W signal peptide recognition
   YOR381W_peptide => YOR381W_translocate_1  (cytoplasm)

17677. YOR381W signal peptide recognition
   YOR381W_translocate_1 => YOR381W_translocate_2  (cytoplasm)

17678. Biding of YOR381W-SRPC-SRC to the translocator SEC61C SRCPC and SRC dissociation
   2 H2O + 2 GTP + YOR381W_translocate_2 => H+ + 2 phosphate + 2 GDP + YOR381W_translocate_3  (cytoplasm)

17679. Biding of YOR381W-SRPC-SRC to the translocator SEC61C alternative SRCPC and SRC dissociation
   2 H2O + 2 GTP + YOR381W_translocate_2 => H+ + 2 phosphate + 2 GDP + YOR381W_translocate_3  (cytoplasm)

17680. YOR381W_ERNG_NG_OSTC_complex ER N-glycosylation
   4 Glucose(3)Mannose(9)GlucoseNAc(2)-PP-dolichol + YOR381W => 4 dolichyl phosphate + YOR381W_G3M9  (endoplasmic reticulum)

17681. YOR381W_ERNG_FLI_NG_Cwh41p_complex ER Glycan trimming I
   4 H2O + YOR381W_G3M9 => 4 D-glucose + YOR381W_G2M9  (endoplasmic reticulum)

17682. YOR381W_ERNG_FLII_NG_Rot2p_complex ER Glycan trimming II
   4 H2O + YOR381W_G2M9 => 4 D-glucose + YOR381W_G1M9  (endoplasmic reticulum)

17683. YOR381W_ERNG_FLIII_NG_Rot2p_complex ER Glycan trimming III
   4 H2O + YOR381W_G1M9 => 4 D-glucose + YOR381W_M9  (endoplasmic reticulum)

17684. YOR381W_ERNG_FLIV_NG_Mns1p_complex ER demanosylation I
   4 H2O + YOR381W_M9 => 4 D-mannose + YOR381W_M8  (endoplasmic reticulum)

17685. YOR381W_M8_COPII_TransM_ERGL1B_sec_Sec12p_Sar1p_Sec23p_Sec24p_Bet1p_Bos1p_complex Pre budding complex forming for soluble proteins
   H2O + GTP + YOR381W_M8 => H+ + phosphate + GDP + YOR381W_M8_COP_coated  (endoplasmic reticulum)

17686. YOR381W M9 ERAD misfold sec Kar2p complex
   18 H2O + 18 ATP + YOR381W_M9 => 18 H+ + 18 phosphate + 18 ADP + YOR381W_M9_misf  (endoplasmic reticulum)

17687. YOR381W M9 ERAD2B
   YOR381W_M9_misf => YOR381W_M9_misf_G1  (endoplasmic reticulum)

17688. YOR381W_M9_ER demanosylation_s_ERAD3A_sec_Mns1p_complex
   4 H2O + YOR381W_M9_misf_G1 => 4 D-mannose + YOR381W_M9_misf_G2  (endoplasmic reticulum)

17689. YOR381W_M9_ERNG_FL_NG_Htm1p_Pdi1P complex ER demanosylation
   4 H2O + YOR381W_M9_misf_G2 => 4 D-mannose + YOR381W_M9_misf_G3  (endoplasmic reticulum)

17690. YOR381W M9 GPImisfoldII
   YOR381W_M9_misf_G3 => YOR381W_M9_misf_G4  (endoplasmic reticulum)

17691. YOR381W_M9_Survaliancecplx formation of misfoled protein_Yos9p_Hrd3p_Hrd1p_Usa1p_Der1p
   YOR381W_M9_misf_G4 => YOR381W_M9_misf_G5  (endoplasmic reticulum)

17692. YOR381W M9 cycle accumulation
   YOR381W_M9_misf => YOR381W_M9_misf2  (endoplasmic reticulum)

17693. YOR381W M9 cycle accumulation sec acc kar2p complex
   180 H2O + 180 ATP + YOR381W_M9_misf2 => 180 H+ + 180 phosphate + 180 ADP + YOR381W_M9_misfolding_acc  (endoplasmic reticulum)

17694. YOR384W signal peptide recognition
   YOR384W_peptide => YOR384W_translocate_1  (cytoplasm)

17695. YOR384W signal peptide recognition
   YOR384W_translocate_1 => YOR384W_translocate_2  (cytoplasm)

17696. Biding of YOR384W-SRPC-SRC to the translocator SEC61C SRCPC and SRC dissociation
   2 H2O + 2 GTP + YOR384W_translocate_2 => H+ + 2 phosphate + 2 GDP + YOR384W_translocate_3  (cytoplasm)

17697. Biding of YOR384W-SRPC-SRC to the translocator SEC61C alternative SRCPC and SRC dissociation
   2 H2O + 2 GTP + YOR384W_translocate_2 => H+ + 2 phosphate + 2 GDP + YOR384W_translocate_3  (cytoplasm)

17698. YOR384W_ERNG_NG_OSTC_complex ER N-glycosylation
   Glucose(3)Mannose(9)GlucoseNAc(2)-PP-dolichol + YOR384W => dolichyl phosphate + YOR384W_G3M9  (endoplasmic reticulum)

17699. YOR384W_ERNG_FLI_NG_Cwh41p_complex ER Glycan trimming I
   H2O + YOR384W_G3M9 => D-glucose + YOR384W_G2M9  (endoplasmic reticulum)

17700. YOR384W_ERNG_FLII_NG_Rot2p_complex ER Glycan trimming II
   H2O + YOR384W_G2M9 => D-glucose + YOR384W_G1M9  (endoplasmic reticulum)

17701. YOR384W_ERNG_FLIII_NG_Rot2p_complex ER Glycan trimming III
   H2O + YOR384W_G1M9 => D-glucose + YOR384W_M9  (endoplasmic reticulum)

17702. YOR384W_ERNG_FLIV_NG_Mns1p_complex ER demanosylation I
   H2O + YOR384W_M9 => D-mannose + YOR384W_M8  (endoplasmic reticulum)

17703. YOR384W_M8_COPII_TransM_ERGL1B_sec_Sec12p_Sar1p_Sec23p_Sec24p_Bet1p_Bos1p_complex Pre budding complex forming for soluble proteins
   H2O + GTP + YOR384W_M8 => H+ + phosphate + GDP + YOR384W_M8_COP_coated  (endoplasmic reticulum)

17704. YOR384W M9 ERAD misfold sec Kar2p complex
   17 H2O + 17 ATP + YOR384W_M9 => 17 H+ + 17 phosphate + 17 ADP + YOR384W_M9_misf  (endoplasmic reticulum)

17705. YOR384W M9 ERAD2B
   YOR384W_M9_misf => YOR384W_M9_misf_G1  (endoplasmic reticulum)

17706. YOR384W_M9_ER demanosylation_s_ERAD3A_sec_Mns1p_complex
   H2O + YOR384W_M9_misf_G1 => D-mannose + YOR384W_M9_misf_G2  (endoplasmic reticulum)

17707. YOR384W_M9_ERNG_FL_NG_Htm1p_Pdi1P complex ER demanosylation
   H2O + YOR384W_M9_misf_G2 => D-mannose + YOR384W_M9_misf_G3  (endoplasmic reticulum)

17708. YOR384W M9 GPImisfoldII
   YOR384W_M9_misf_G3 => YOR384W_M9_misf_G4  (endoplasmic reticulum)

17709. YOR384W_M9_Survaliancecplx formation of misfoled protein_Yos9p_Hrd3p_Hrd1p_Usa1p_Der1p
   YOR384W_M9_misf_G4 => YOR384W_M9_misf_G5  (endoplasmic reticulum)

17710. YOR384W M9 cycle accumulation
   YOR384W_M9_misf => YOR384W_M9_misf2  (endoplasmic reticulum)

17711. YOR384W M9 cycle accumulation sec acc kar2p complex
   170 H2O + 170 ATP + YOR384W_M9_misf2 => 170 H+ + 170 phosphate + 170 ADP + YOR384W_M9_misfolding_acc  (endoplasmic reticulum)

17712. YOR388C folding into c
   YOR388C_peptide => YOR388C_folding  (cytoplasm)

17713. YOR388C Misfolding
   YOR388C_folding => YOR388C_misfolding  (cytoplasm)

17714. YOR388C Misfolding
   YOR388C_misfolding => YOR388C_subunit  (cytoplasm)

17715. r_YOR388C_subunit_degradation
   488 H2O + 488 ATP + YOR388C_subunit => 488 H+ + 488 phosphate + 28 L-glutamate + 7 L-methionine + 32 L-alanine + 13 L-glutamine + 488 ADP + 24 L-aspartate + 30 L-glycine + 18 L-arginine + 22 L-asparagine + 17 L-serine + 4 L-cysteine + 9 L-histidine + 25 L-isoleucine + 12 L-proline + 18 L-threonine + 3 L-tryptophan + 16 L-tyrosine + 29 L-leucine + 29 L-lysine + 8 L-phenylalanine + 33 L-valine  (cytoplasm)

17716. YOR391C folding into c
   YOR391C_peptide => YOR391C_folding  (cytoplasm)

17717. YOR391C Misfolding
   YOR391C_folding => YOR391C_misfolding  (cytoplasm)

17718. YOR391C Misfolding
   YOR391C_misfolding => YOR391C_subunit  (cytoplasm)

17719. r_YOR391C_subunit_degradation
   308 H2O + 308 ATP + YOR391C_subunit => 308 H+ + 308 phosphate + 12 L-glutamate + 3 L-methionine + 23 L-alanine + L-glutamine + 308 ADP + 15 L-aspartate + 22 L-glycine + 8 L-arginine + 12 L-asparagine + 15 L-serine + L-cysteine + 6 L-histidine + 18 L-isoleucine + 9 L-proline + 16 L-threonine + 2 L-tryptophan + 10 L-tyrosine + 18 L-leucine + 19 L-lysine + 15 L-phenylalanine + 13 L-valine  (cytoplasm)

17720. YOR393W folding into c
   YOR393W_peptide => YOR393W_folding  (cytoplasm)

17721. YOR393W Misfolding
   YOR393W_folding => YOR393W_misfolding  (cytoplasm)

17722. YOR393W Misfolding
   YOR393W_misfolding => YOR393W_subunit  (cytoplasm)

17723. r_YOR393W_subunit_degradation
   568 H2O + 568 ATP + YOR393W_subunit => 568 H+ + 568 phosphate + 32 L-glutamate + 9 L-methionine + 46 L-alanine + 11 L-glutamine + 568 ADP + 26 L-aspartate + 38 L-glycine + 17 L-arginine + 21 L-asparagine + 32 L-serine + 7 L-cysteine + 10 L-histidine + 33 L-isoleucine + 16 L-proline + 19 L-threonine + 5 L-tryptophan + 14 L-tyrosine + 37 L-leucine + 25 L-lysine + 12 L-phenylalanine + 28 L-valine  (cytoplasm)

17724. YPL023C folding into c
   YPL023C_peptide => YPL023C_folding  (cytoplasm)

17725. YPL023C Misfolding
   YPL023C_folding => YPL023C_misfolding  (cytoplasm)

17726. YPL023C Misfolding
   YPL023C_misfolding => YPL023C_subunit  (cytoplasm)

17727. r_YPL023C_subunit_degradation
   854 H2O + 854 ATP + YPL023C_subunit => 854 H+ + 854 phosphate + 52 L-glutamate + 11 L-methionine + 46 L-alanine + 20 L-glutamine + 854 ADP + 42 L-aspartate + 43 L-glycine + 32 L-arginine + 24 L-asparagine + 54 L-serine + 6 L-cysteine + 17 L-histidine + 49 L-isoleucine + 33 L-proline + 36 L-threonine + 12 L-tryptophan + 22 L-tyrosine + 64 L-leucine + 37 L-lysine + 30 L-phenylalanine + 28 L-valine  (cytoplasm)

17728. YPL028W folding into c
   YPL028W_peptide => YPL028W_folding  (cytoplasm)

17729. YPL028W Misfolding
   YPL028W_folding => YPL028W_misfolding  (cytoplasm)

17730. YPL028W Misfolding
   YPL028W_misfolding => YPL028W_subunit  (cytoplasm)

17731. r_YPL028W_subunit_degradation
   517 H2O + 517 ATP + YPL028W_subunit => 517 H+ + 517 phosphate + 22 L-glutamate + 6 L-methionine + 53 L-alanine + 16 L-glutamine + 517 ADP + 19 L-aspartate + 38 L-glycine + 11 L-arginine + 19 L-asparagine + 27 L-serine + 6 L-cysteine + 6 L-histidine + 25 L-isoleucine + 15 L-proline + 16 L-threonine + 3 L-tryptophan + 7 L-tyrosine + 29 L-leucine + 30 L-lysine + 12 L-phenylalanine + 39 L-valine  (cytoplasm)

17732. YPL036W_Post_translation_PSTA_sec_RAC_complex
   YPL036W_peptide => YPL036W_translocate_1  (cytoplasm)

17733. YPL036W_Post_translation_PSTA_sec_Ssa1_Ydj1_Snl1_complex
   H2O + ATP + YPL036W_translocate_1 => H+ + phosphate + ADP + YPL036W_translocate_2  (cytoplasm)

17734. YPL036W_Post_translation_PSTA_sec_SEC61SEC63C_complex
   YPL036W_translocate_2 => YPL036W_translocate_3  (cytoplasm)

17735. YPL053C signal peptide recognition
   YPL053C_peptide => YPL053C_translocate_1  (cytoplasm)

17736. YPL053C signal peptide recognition
   YPL053C_translocate_1 => YPL053C_translocate_2  (cytoplasm)

17737. Biding of YPL053C-SRPC-SRC to the translocator SEC61C SRCPC and SRC dissociation
   2 H2O + 2 GTP + YPL053C_translocate_2 => H+ + 2 phosphate + 2 GDP + YPL053C_translocate_3  (cytoplasm)

17738. Biding of YPL053C-SRPC-SRC to the translocator SEC61C alternative SRCPC and SRC dissociation
   2 H2O + 2 GTP + YPL053C_translocate_2 => H+ + 2 phosphate + 2 GDP + YPL053C_translocate_3  (cytoplasm)

17739. YPL053C_ERNG_NG_OSTC_complex ER N-glycosylation
   2 Glucose(3)Mannose(9)GlucoseNAc(2)-PP-dolichol + YPL053C => 2 dolichyl phosphate + YPL053C_G3M9  (endoplasmic reticulum)

17740. YPL053C_ERNG_FLI_NG_Cwh41p_complex ER Glycan trimming I
   2 H2O + YPL053C_G3M9 => 2 D-glucose + YPL053C_G2M9  (endoplasmic reticulum)

17741. YPL053C_ERNG_FLII_NG_Rot2p_complex ER Glycan trimming II
   2 H2O + YPL053C_G2M9 => 2 D-glucose + YPL053C_G1M9  (endoplasmic reticulum)

17742. YPL053C_ERNG_FLIII_NG_Rot2p_complex ER Glycan trimming III
   2 H2O + YPL053C_G1M9 => 2 D-glucose + YPL053C_M9  (endoplasmic reticulum)

17743. YPL053C_ERNG_FLIV_NG_Mns1p_complex ER demanosylation I
   2 H2O + YPL053C_M9 => 2 D-mannose + YPL053C_M8  (endoplasmic reticulum)

17744. YPL053C_M8_COPII_TransM_ERGL1B_sec_Sec12p_Sar1p_Sec23p_Sec24p_Bet1p_Bos1p_complex Pre budding complex forming for soluble proteins
   H2O + GTP + YPL053C_M8 => H+ + phosphate + GDP + YPL053C_M8_COP_coated  (endoplasmic reticulum)

17745. YPL053C M9 ERAD misfold sec Kar2p complex
   11 H2O + 11 ATP + YPL053C_M9 => 11 H+ + 11 phosphate + 11 ADP + YPL053C_M9_misf  (endoplasmic reticulum)

17746. YPL053C M9 ERAD2B
   YPL053C_M9_misf => YPL053C_M9_misf_G1  (endoplasmic reticulum)

17747. YPL053C_M9_ER demanosylation_s_ERAD3A_sec_Mns1p_complex
   2 H2O + YPL053C_M9_misf_G1 => 2 D-mannose + YPL053C_M9_misf_G2  (endoplasmic reticulum)

17748. YPL053C_M9_ERNG_FL_NG_Htm1p_Pdi1P complex ER demanosylation
   2 H2O + YPL053C_M9_misf_G2 => 2 D-mannose + YPL053C_M9_misf_G3  (endoplasmic reticulum)

17749. YPL053C M9 GPImisfoldII
   YPL053C_M9_misf_G3 => YPL053C_M9_misf_G4  (endoplasmic reticulum)

17750. YPL053C_M9_Survaliancecplx formation of misfoled protein_Yos9p_Hrd3p_Hrd1p_Usa1p_Der1p
   YPL053C_M9_misf_G4 => YPL053C_M9_misf_G5  (endoplasmic reticulum)

17751. YPL053C M9 cycle accumulation
   YPL053C_M9_misf => YPL053C_M9_misf2  (endoplasmic reticulum)

17752. YPL053C M9 cycle accumulation sec acc kar2p complex
   110 H2O + 110 ATP + YPL053C_M9_misf2 => 110 H+ + 110 phosphate + 110 ADP + YPL053C_M9_misfolding_acc  (endoplasmic reticulum)

17753. YPL057C signal peptide recognition
   YPL057C_peptide => YPL057C_translocate_1  (cytoplasm)

17754. YPL057C signal peptide recognition
   YPL057C_translocate_1 => YPL057C_translocate_2  (cytoplasm)

17755. Biding of YPL057C-SRPC-SRC to the translocator SEC61C SRCPC and SRC dissociation
   2 H2O + 2 GTP + YPL057C_translocate_2 => H+ + 2 phosphate + 2 GDP + YPL057C_translocate_3  (cytoplasm)

17756. Biding of YPL057C-SRPC-SRC to the translocator SEC61C alternative SRCPC and SRC dissociation
   2 H2O + 2 GTP + YPL057C_translocate_2 => H+ + 2 phosphate + 2 GDP + YPL057C_translocate_3  (cytoplasm)

17757. YPL060W_Post_translation_PSTA_sec_RAC_complex
   YPL060W_peptide => YPL060W_translocate_1  (cytoplasm)

17758. YPL060W_Post_translation_PSTA_sec_Ssa1_Ydj1_Snl1_complex
   H2O + ATP + YPL060W_translocate_1 => H+ + phosphate + ADP + YPL060W_translocate_2  (cytoplasm)

17759. YPL060W_Post_translation_PSTA_sec_SEC61SEC63C_complex
   YPL060W_translocate_2 => YPL060W_translocate_3  (cytoplasm)

17760. YPL060W_ERNG_NG_OSTC_complex ER N-glycosylation
   Glucose(3)Mannose(9)GlucoseNAc(2)-PP-dolichol + YPL060W => dolichyl phosphate + YPL060W_G3M9  (endoplasmic reticulum)

17761. YPL060W_ERNG_FLI_NG_Cwh41p_complex ER Glycan trimming I
   H2O + YPL060W_G3M9 => D-glucose + YPL060W_G2M9  (endoplasmic reticulum)

17762. YPL060W_ERNG_FLII_NG_Rot2p_complex ER Glycan trimming II
   H2O + YPL060W_G2M9 => D-glucose + YPL060W_G1M9  (endoplasmic reticulum)

17763. YPL060W_ERNG_FLIII_NG_Rot2p_complex ER Glycan trimming III
   H2O + YPL060W_G1M9 => D-glucose + YPL060W_M9  (endoplasmic reticulum)

17764. YPL060W_ERNG_FLIV_NG_Mns1p_complex ER demanosylation I
   H2O + YPL060W_M9 => D-mannose + YPL060W_M8  (endoplasmic reticulum)

17765. YPL060W_M8_COPII_TransM_ERGL1B_sec_Sec12p_Sar1p_Sec23p_Sec24p_Bet1p_Bos1p_complex Pre budding complex forming for soluble proteins
   H2O + GTP + YPL060W_M8 => H+ + phosphate + GDP + YPL060W_M8_COP_coated  (endoplasmic reticulum)

17766. YPL060W M9 ERAD misfold sec Kar2p complex
   10 H2O + 10 ATP + YPL060W_M9 => 10 H+ + 10 phosphate + 10 ADP + YPL060W_M9_misf  (endoplasmic reticulum)

17767. YPL060W M9 ERAD2B
   YPL060W_M9_misf => YPL060W_M9_misf_G1  (endoplasmic reticulum)

17768. YPL060W_M9_ER demanosylation_s_ERAD3A_sec_Mns1p_complex
   H2O + YPL060W_M9_misf_G1 => D-mannose + YPL060W_M9_misf_G2  (endoplasmic reticulum)

17769. YPL060W_M9_ERNG_FL_NG_Htm1p_Pdi1P complex ER demanosylation
   H2O + YPL060W_M9_misf_G2 => D-mannose + YPL060W_M9_misf_G3  (endoplasmic reticulum)

17770. YPL060W M9 GPImisfoldII
   YPL060W_M9_misf_G3 => YPL060W_M9_misf_G4  (endoplasmic reticulum)

17771. YPL060W_M9_Survaliancecplx formation of misfoled protein_Yos9p_Hrd3p_Hrd1p_Usa1p_Der1p
   YPL060W_M9_misf_G4 => YPL060W_M9_misf_G5  (endoplasmic reticulum)

17772. YPL060W M9 cycle accumulation
   YPL060W_M9_misf => YPL060W_M9_misf2  (endoplasmic reticulum)

17773. YPL060W M9 cycle accumulation sec acc kar2p complex
   100 H2O + 100 ATP + YPL060W_M9_misf2 => 100 H+ + 100 phosphate + 100 ADP + YPL060W_M9_misfolding_acc  (endoplasmic reticulum)

17774. YPL061W folding into c
   YPL061W_peptide => YPL061W_folding  (cytoplasm)

17775. YPL061W Misfolding
   YPL061W_folding => YPL061W_misfolding  (cytoplasm)

17776. YPL061W Misfolding
   YPL061W_misfolding => YPL061W_subunit  (cytoplasm)

17777. r_YPL061W_subunit_degradation
   650 H2O + 650 ATP + YPL061W_subunit => 650 H+ + 650 phosphate + 36 L-glutamate + 12 L-methionine + 44 L-alanine + 11 L-glutamine + 650 ADP + 27 L-aspartate + 45 L-glycine + 17 L-arginine + 27 L-asparagine + 24 L-serine + 7 L-cysteine + 4 L-histidine + 35 L-isoleucine + 21 L-proline + 37 L-threonine + 4 L-tryptophan + 16 L-tyrosine + 38 L-leucine + 37 L-lysine + 21 L-phenylalanine + 38 L-valine  (cytoplasm)

17778. YPL069C folding into c
   YPL069C_peptide => YPL069C_folding  (cytoplasm)

17779. YPL069C Misfolding
   YPL069C_folding => YPL069C_misfolding  (cytoplasm)

17780. YPL069C Misfolding
   YPL069C_misfolding => YPL069C_subunit  (cytoplasm)

17781. r_YPL069C_subunit_degradation
   435 H2O + 435 ATP + YPL069C_subunit => 435 H+ + 435 phosphate + 20 L-glutamate + 11 L-methionine + 11 L-alanine + 15 L-glutamine + 435 ADP + 20 L-aspartate + 12 L-glycine + 12 L-arginine + 29 L-asparagine + 22 L-serine + 13 L-histidine + 33 L-isoleucine + 13 L-proline + 19 L-threonine + 2 L-tryptophan + 11 L-tyrosine + 51 L-leucine + 18 L-lysine + 13 L-phenylalanine + 11 L-valine  (cytoplasm)

17782. YPL076W signal peptide recognition
   YPL076W_peptide => YPL076W_translocate_1  (cytoplasm)

17783. YPL076W signal peptide recognition
   YPL076W_translocate_1 => YPL076W_translocate_2  (cytoplasm)

17784. Biding of YPL076W-SRPC-SRC to the translocator SEC61C SRCPC and SRC dissociation
   2 H2O + 2 GTP + YPL076W_translocate_2 => H+ + 2 phosphate + 2 GDP + YPL076W_translocate_3  (cytoplasm)

17785. Biding of YPL076W-SRPC-SRC to the translocator SEC61C alternative SRCPC and SRC dissociation
   2 H2O + 2 GTP + YPL076W_translocate_2 => H+ + 2 phosphate + 2 GDP + YPL076W_translocate_3  (cytoplasm)

17786. YPL087W_Post_translation_PSTA_sec_RAC_complex
   YPL087W_peptide => YPL087W_translocate_1  (cytoplasm)

17787. YPL087W_Post_translation_PSTA_sec_Ssa1_Ydj1_Snl1_complex
   H2O + ATP + YPL087W_translocate_1 => H+ + phosphate + ADP + YPL087W_translocate_2  (cytoplasm)

17788. YPL087W_Post_translation_PSTA_sec_SEC61SEC63C_complex
   YPL087W_translocate_2 => YPL087W_translocate_3  (cytoplasm)

17789. YPL088W folding into c
   YPL088W_peptide => YPL088W_folding  (cytoplasm)

17790. YPL088W Misfolding
   YPL088W_folding => YPL088W_misfolding  (cytoplasm)

17791. YPL088W Misfolding
   YPL088W_misfolding => YPL088W_subunit  (cytoplasm)

17792. r_YPL088W_subunit_degradation
   444 H2O + 444 ATP + YPL088W_subunit => 444 H+ + 444 phosphate + 29 L-glutamate + 11 L-methionine + 17 L-alanine + 12 L-glutamine + 444 ADP + 18 L-aspartate + 16 L-glycine + 19 L-arginine + 14 L-asparagine + 22 L-serine + 4 L-cysteine + 11 L-histidine + 27 L-isoleucine + 11 L-proline + 18 L-threonine + 5 L-tryptophan + 14 L-tyrosine + 35 L-leucine + 27 L-lysine + 13 L-phenylalanine + 20 L-valine  (cytoplasm)

17793. YPL091W_Post_translation_PSTA_sec_RAC_complex
   YPL091W_peptide => YPL091W_translocate_1  (cytoplasm)

17794. YPL091W_Post_translation_PSTA_sec_Ssa1_Ydj1_Snl1_complex
   H2O + ATP + YPL091W_translocate_1 => H+ + phosphate + ADP + YPL091W_translocate_2  (cytoplasm)

17795. YPL091W_Post_translation_PSTA_sec_SEC61SEC63C_complex
   YPL091W_translocate_2 => YPL091W_translocate_3  (cytoplasm)

17796. YPL092W signal peptide recognition
   YPL092W_peptide => YPL092W_translocate_1  (cytoplasm)

17797. YPL092W signal peptide recognition
   YPL092W_translocate_1 => YPL092W_translocate_2  (cytoplasm)

17798. Biding of YPL092W-SRPC-SRC to the translocator SEC61C SRCPC and SRC dissociation
   2 H2O + 2 GTP + YPL092W_translocate_2 => H+ + 2 phosphate + 2 GDP + YPL092W_translocate_3  (cytoplasm)

17799. Biding of YPL092W-SRPC-SRC to the translocator SEC61C alternative SRCPC and SRC dissociation
   2 H2O + 2 GTP + YPL092W_translocate_2 => H+ + 2 phosphate + 2 GDP + YPL092W_translocate_3  (cytoplasm)

17800. YPL096C_A signal peptide recognition
   YPL096C_A_peptide => YPL096C_A_translocate_1  (cytoplasm)

17801. YPL096C_A signal peptide recognition
   YPL096C_A_translocate_1 => YPL096C_A_translocate_2  (cytoplasm)

17802. Biding of YPL096C_A-SRPC-SRC to the translocator SEC61C SRCPC and SRC dissociation
   2 H2O + 2 GTP + YPL096C_A_translocate_2 => H+ + 2 phosphate + 2 GDP + YPL096C_A_translocate_3  (cytoplasm)

17803. Biding of YPL096C_A-SRPC-SRC to the translocator SEC61C alternative SRCPC and SRC dissociation
   2 H2O + 2 GTP + YPL096C_A_translocate_2 => H+ + 2 phosphate + 2 GDP + YPL096C_A_translocate_3  (cytoplasm)

17804. YPL110C folding into c
   YPL110C_peptide => YPL110C_folding  (cytoplasm)

17805. YPL110C Misfolding
   YPL110C_folding => YPL110C_misfolding  (cytoplasm)

17806. YPL110C Misfolding
   YPL110C_misfolding => YPL110C_subunit  (cytoplasm)

17807. r_YPL110C_subunit_degradation
   1589 H2O + 1589 ATP + YPL110C_subunit => 1589 H+ + 1589 phosphate + 82 L-glutamate + 24 L-methionine + 74 L-alanine + 35 L-glutamine + 1589 ADP + 73 L-aspartate + 58 L-glycine + 55 L-arginine + 88 L-asparagine + 102 L-serine + 14 L-cysteine + 37 L-histidine + 88 L-isoleucine + 44 L-proline + 64 L-threonine + 13 L-tryptophan + 33 L-tyrosine + 136 L-leucine + 87 L-lysine + 47 L-phenylalanine + 70 L-valine  (cytoplasm)

17808. YPL117C folding into c
   YPL117C_peptide => YPL117C_folding  (cytoplasm)

17809. YPL117C Misfolding
   YPL117C_folding => YPL117C_misfolding  (cytoplasm)

17810. YPL117C Misfolding
   YPL117C_misfolding => YPL117C_subunit  (cytoplasm)

17811. r_YPL117C_subunit_degradation
   374 H2O + 374 ATP + YPL117C_subunit => 374 H+ + 374 phosphate + 28 L-glutamate + 8 L-methionine + 13 L-alanine + 10 L-glutamine + 374 ADP + 21 L-aspartate + 13 L-glycine + 10 L-arginine + 22 L-asparagine + 14 L-serine + 7 L-cysteine + 10 L-histidine + 20 L-isoleucine + 14 L-proline + 16 L-threonine + 7 L-tryptophan + 6 L-tyrosine + 26 L-leucine + 19 L-lysine + 14 L-phenylalanine + 11 L-valine  (cytoplasm)

17812. YPL147W_Post_translation_PSTA_sec_RAC_complex
   YPL147W_peptide => YPL147W_translocate_1  (cytoplasm)

17813. YPL147W_Post_translation_PSTA_sec_Ssa1_Ydj1_Snl1_complex
   H2O + ATP + YPL147W_translocate_1 => H+ + phosphate + ADP + YPL147W_translocate_2  (cytoplasm)

17814. YPL147W_Post_translation_PSTA_sec_SEC61SEC63C_complex
   YPL147W_translocate_2 => YPL147W_translocate_3  (cytoplasm)

17815. YPL147W_ERNG_NG_OSTC_complex ER N-glycosylation
   3 Glucose(3)Mannose(9)GlucoseNAc(2)-PP-dolichol + YPL147W => 3 dolichyl phosphate + YPL147W_G3M9  (endoplasmic reticulum)

17816. YPL147W_ERNG_FLI_NG_Cwh41p_complex ER Glycan trimming I
   3 H2O + YPL147W_G3M9 => 3 D-glucose + YPL147W_G2M9  (endoplasmic reticulum)

17817. YPL147W_ERNG_FLII_NG_Rot2p_complex ER Glycan trimming II
   3 H2O + YPL147W_G2M9 => 3 D-glucose + YPL147W_G1M9  (endoplasmic reticulum)

17818. YPL147W_ERNG_FLIII_NG_Rot2p_complex ER Glycan trimming III
   3 H2O + YPL147W_G1M9 => 3 D-glucose + YPL147W_M9  (endoplasmic reticulum)

17819. YPL147W_ERNG_FLIV_NG_Mns1p_complex ER demanosylation I
   3 H2O + YPL147W_M9 => 3 D-mannose + YPL147W_M8  (endoplasmic reticulum)

17820. YPL147W_M8_COPII_TransM_ERGL1B_sec_Sec12p_Sar1p_Sec23p_Sec24p_Bet1p_Bos1p_complex Pre budding complex forming for soluble proteins
   H2O + GTP + YPL147W_M8 => H+ + phosphate + GDP + YPL147W_M8_COP_coated  (endoplasmic reticulum)

17821. YPL147W M9 ERAD misfold sec Kar2p complex
   22 H2O + 22 ATP + YPL147W_M9 => 22 H+ + 22 phosphate + 22 ADP + YPL147W_M9_misf  (endoplasmic reticulum)

17822. YPL147W M9 ERAD2B
   YPL147W_M9_misf => YPL147W_M9_misf_G1  (endoplasmic reticulum)

17823. YPL147W_M9_ER demanosylation_s_ERAD3A_sec_Mns1p_complex
   3 H2O + YPL147W_M9_misf_G1 => 3 D-mannose + YPL147W_M9_misf_G2  (endoplasmic reticulum)

17824. YPL147W_M9_ERNG_FL_NG_Htm1p_Pdi1P complex ER demanosylation
   3 H2O + YPL147W_M9_misf_G2 => 3 D-mannose + YPL147W_M9_misf_G3  (endoplasmic reticulum)